One subsystem of AGORA2 Staphylococcus pasteuri SP1, a genome-scale metabolic model of Staphylococcus pasteuri SP1, version 2.01: 149 reactions and 115 genes.

- ATP + H2O → ADP + H+ + phosphate in the cytosol. Demand for ATP, Cytosolic, no gene assigned.
- → DNA replication in the cytosol. DNA replication, encoded by g.208650.CDS.2258 and g.208650.CDS.1840 and g.208650.CDS.563 and g.208650.CDS.1739 and unknown gene and g.208650.CDS.2213 and g.208650.CDS.1415 and g.208650.CDS.228 and g.208650.CDS.858 and g.208650.CDS.2046 and g.208650.CDS.1610 and g.208650.CDS.1899 and (g.208650.CDS.321 or g.208650.CDS.1964) and g.208650.CDS.2394 and g.208650.CDS.1210 and g.208650.CDS.1746 and g.208650.CDS.207 and g.208650.CDS.539 and g.208650.CDS.746 and g.208650.CDS.2149 and g.208650.CDS.109 and g.208650.CDS.930 and (g.208650.CDS.7 or g.208650.CDS.547 or g.208650.CDS.1848).
- → Protein biosynthesis in the cytosol. Protein biosynthesis, encoded by g.208650.CDS.826 and g.208650.CDS.1606 and g.208650.CDS.2404 and g.208650.CDS.2041 and g.208650.CDS.332 and g.208650.CDS.516 and (g.208650.CDS.1312 or g.208650.CDS.589 or g.208650.CDS.2160) and g.208650.CDS.39 and g.208650.CDS.1172 and unknown gene and g.208650.CDS.199 and g.208650.CDS.1934 and g.208650.CDS.1017 and g.208650.CDS.2027 and g.208650.CDS.301 and g.208650.CDS.1367 and g.208650.CDS.584 and g.208650.CDS.838 and g.208650.CDS.925 and g.208650.CDS.53 and g.208650.CDS.2240 and g.208650.CDS.1648 and g.208650.CDS.2100 and g.208650.CDS.341 and g.208650.CDS.81 and g.208650.CDS.628 and g.208650.CDS.2439 and g.208650.CDS.1597 and g.208650.CDS.348 and g.208650.CDS.2414 and g.208650.CDS.1856 and g.208650.CDS.398 and g.208650.CDS.754 and g.208650.CDS.805 and g.208650.CDS.18 and g.208650.CDS.1821 and g.208650.CDS.2269 and g.208650.CDS.372 and g.208650.CDS.934 and g.208650.CDS.152 and g.208650.CDS.1831 and g.208650.CDS.247 and (g.208650.CDS.2372 or g.208650.CDS.452) and g.208650.CDS.96 and g.208650.CDS.476 and g.208650.CDS.958 and g.208650.CDS.122 and g.208650.CDS.2277 and g.208650.CDS.2150 and g.208650.CDS.878 and g.208650.CDS.2238 and g.208650.CDS.914 and g.208650.CDS.704 and g.208650.CDS.1200 and g.208650.CDS.1334 and g.208650.CDS.679 and g.208650.CDS.319 and g.208650.CDS.711 and g.208650.CDS.797 and g.208650.CDS.2182 and g.208650.CDS.468 and g.208650.CDS.376 and g.208650.CDS.596 and g.208650.CDS.725 and g.208650.CDS.156 and g.208650.CDS.639 and unknown gene and g.208650.CDS.905 and g.208650.CDS.621 and g.208650.CDS.1292 and g.208650.CDS.665 and g.208650.CDS.643 and g.208650.CDS.1289 and g.208650.CDS.886 and g.208650.CDS.219 and g.208650.CDS.823 and g.208650.CDS.1785.
- → RNA transcription in the cytosol. RNA transcription, encoded by unknown gene and g.208650.CDS.850 and g.208650.CDS.1679 and g.208650.CDS.1596 and g.208650.CDS.2440 and g.208650.CDS.2302 and g.208650.CDS.90 and g.208650.CDS.1616 and g.208650.CDS.1365 and g.208650.CDS.2385 and g.208650.CDS.1173 and g.208650.CDS.451 and g.208650.CDS.778.
Boundary reactions, cytosol, leaves the system: 5-Methylthio-D-ribose; Hydroquinone; Biotin; L-homocysteine; teichuronic acid (GlcA + GalNac, 45 repeating unit).
Boundary reactions, cytosol, both ways: 4,5-dihydroxy-2,3-pentanedione; Produced biomass; Peptidoglycan polymer (n-1 subunits).
Boundary reactions, extracellular space, both ways: 1,2-Diacyl-sn-glycerol (dioctadecanoyl, n-C18:0); 3-methyl-2-oxopentanoate; 4-Aminobenzoate; 4-hydroxybenzoate; Citrate-Mg; Acetate; N-acetyl-D-glucosamine; (R)-Acetoin; Adenosine; Adenosylcobalamin; 2-Oxoglutarate; D-alanine; L-alanine; L-alanyl-L-aspartate; L-alanyl-L-glutamine; L-alanyl-L-glutamate; L-alanylglycine; L-alanyl-L-histidine; L-alanyl-L-leucine; L-alanyl-L-threonine; Arbutin; L-arginine; Arsenobetaine; L-asparagine; arsenite; arsenate; (R)-3-hydroxybutyrate; Biotin; benzoate; Benzamide; calcium(2+); Cob(I)alamin; Cob(II)alamin; L-cysteinylglycine; Choline; Choline sulfate; Citrate; Chloride; Carbon dioxide; Co2+; L-Carnitine; crotonobetaine; Cu2+; L-cysteine; Cytidine; 2-deoxyadenosine; Deoxycytidine; Deoxyguanosine; Diacetyl; Deoxyinosine; 2-deoxy-D-ribose; Deoxyuridine; Fe2+; Fe3+; Ferrichrome; Formate; D-Fructose; galactitol; D-Glucosamine; gamma-butyrobetaine; D-glucose; D-gluconate; L-glutamate; Glycine; Glycyl-L-asparagine; Glycyl-L-aspartate; glycine betaine; Glycerol; Gly-Cys; Glycyl-L-glutamine; Glycyl-L-glutamate; Glycylleucine; Glycyl-L-methionine; Glycylphenylalanine; Glycylproline; Glycyl-L-tyrosine; Oxidized glutathione; Guanine; proton; Water; L-histidine; L-isoleucine; Inosine; potassium; D-lactate; L-lactate; Lactose; L-leucine; L-lysine; L-malate; Maltose; D-Mannose; D-Methionine; L-methionine; L-methionyl-L-alanine; L-Methionine Sulfoxide; magnesium; Mn2+; D-Mannitol; Sodium; Nicotinate; Ammonium; nickel; Nitrite; Nitrate; O2; Ornithine; oxalate(2-); L-phenylalanine; Protoheme; hydrogenphosphate; Diphosphate; L-proline; Putrescine; Pyridoxamine; Pyridoxal; Pyridoxine; D-ribose; Riboflavin; Salicin; D-glucitol; D-serine; L-serine; sulfate; Spermidine; Succinate; Sucrose; Thiamin; Thymidine; Trehalose; L-tyrosine; uracil; Urea; Uridine; L-valine; Xanthine; Zinc.

Genes: g.208650.CDS.2258, g.208650.CDS.1840, g.208650.CDS.563, g.208650.CDS.1739, g.208650.CDS.2213, g.208650.CDS.1415, g.208650.CDS.228, g.208650.CDS.858, g.208650.CDS.2046, g.208650.CDS.1610, g.208650.CDS.1899, g.208650.CDS.321, g.208650.CDS.1964, g.208650.CDS.2394, g.208650.CDS.1210, g.208650.CDS.1746, g.208650.CDS.207, g.208650.CDS.539, g.208650.CDS.746, g.208650.CDS.2149, g.208650.CDS.109, g.208650.CDS.930, g.208650.CDS.7, g.208650.CDS.547, g.208650.CDS.1848, g.208650.CDS.826, g.208650.CDS.1606, g.208650.CDS.2404, g.208650.CDS.2041, g.208650.CDS.332, g.208650.CDS.516, g.208650.CDS.1312, g.208650.CDS.589, g.208650.CDS.2160, g.208650.CDS.39, g.208650.CDS.1172, g.208650.CDS.199, g.208650.CDS.1934, g.208650.CDS.1017, g.208650.CDS.2027, g.208650.CDS.301, g.208650.CDS.1367, g.208650.CDS.584, g.208650.CDS.838, g.208650.CDS.925, g.208650.CDS.53, g.208650.CDS.2240, g.208650.CDS.1648, g.208650.CDS.2100, g.208650.CDS.341, g.208650.CDS.81, g.208650.CDS.628, g.208650.CDS.2439, g.208650.CDS.1597, g.208650.CDS.348, g.208650.CDS.2414, g.208650.CDS.1856, g.208650.CDS.398, g.208650.CDS.754, g.208650.CDS.805, g.208650.CDS.18, g.208650.CDS.1821, g.208650.CDS.2269, g.208650.CDS.372, g.208650.CDS.934, g.208650.CDS.152, g.208650.CDS.1831, g.208650.CDS.247, g.208650.CDS.2372, g.208650.CDS.452, g.208650.CDS.96, g.208650.CDS.476, g.208650.CDS.958, g.208650.CDS.122, g.208650.CDS.2277, g.208650.CDS.2150, g.208650.CDS.878, g.208650.CDS.2238, g.208650.CDS.914, g.208650.CDS.704, g.208650.CDS.1200, g.208650.CDS.1334, g.208650.CDS.679, g.208650.CDS.319, g.208650.CDS.711, g.208650.CDS.797, g.208650.CDS.2182, g.208650.CDS.468, g.208650.CDS.376, g.208650.CDS.596, g.208650.CDS.725, g.208650.CDS.156, g.208650.CDS.639, g.208650.CDS.905, g.208650.CDS.621, g.208650.CDS.1292, g.208650.CDS.665, g.208650.CDS.643, g.208650.CDS.1289, g.208650.CDS.886, g.208650.CDS.219, g.208650.CDS.823, g.208650.CDS.1785, g.208650.CDS.850, g.208650.CDS.1679, g.208650.CDS.1596, g.208650.CDS.2440, g.208650.CDS.2302, g.208650.CDS.90, g.208650.CDS.1616, g.208650.CDS.1365, g.208650.CDS.2385, g.208650.CDS.1173, g.208650.CDS.451, g.208650.CDS.778

Subsystem: Exchange/demand reaction